Pathway: Taurine and hypotaurine metabolism - Escherichia coli P12b
KEGG pathway elp00430
Organism: Escherichia coli P12b (Prokaryotes > Bacteria > Enterobacteria > Escherichia)
Derived from the reference map by orthology, which does not show that the pathway is active here.
Class: Metabolism > Metabolism of other amino acids

[Phosphate acetyltransferase-acetate kinase pathway, acetyl-CoA => acetate (module M00579, complete in this genome)]
1) Acetyl-CoA <=> Acetyl phosphate. Acetyl-CoA + Orthophosphate <=> CoA + Acetyl phosphate (R00230, EC 2.3.1.8). Catalysed by phosphate acetyltransferase: P12B_c2391.
2) Acetyl phosphate <=> Acetate. ATP + Acetate <=> ADP + Acetyl phosphate (R00315, EC 2.7.2.1). Catalysed by acetate kinase: ackA (P12B_c2390).

[Further reactions]
L-Cysteate => Taurine. L-Cysteate <=> Taurine + CO2 (R01682, EC 4.1.1.15). Catalysed by glutamate decarboxylase: gadB (P12B_c1636), gadA (P12B_c3646).
Taurine => 5-L-Glutamyl-taurine. (5-L-Glutamyl)-peptide + Taurine <=> Peptide + 5-L-Glutamyl-taurine (R01687, EC 2.3.2.2). Catalysed by gamma-glutamyltranspeptidase / glutathione hydrolase: P12B_c3545.
Taurine => Aminoacetaldehyde + Sulfite. Taurine + 2-Oxoglutarate + Oxygen <=> Sulfite + Aminoacetaldehyde + Succinate + CO2 (R05320, EC 1.14.11.17). Catalysed by taurine dioxygenase: tauD (P12B_c0386).
3-Sulfino-L-alanine => Hypotaurine. 3-Sulfino-L-alanine <=> Hypotaurine + CO2 (R02466, EC 4.1.1.15). Catalysed by glutamate decarboxylase: gadB, gadA.

[Modules complete in this genome]
Phosphate acetyltransferase-acetate kinase pathway, acetyl-CoA => acetate (M00579)
